Glutamate metabolism in Butyricimonas sp Marseille P2440
Subsystem of AGORA2 Butyricimonas sp Marseille P2440, a genome-scale metabolic model of Butyricimonas sp Marseille P2440, version 2.01. It holds 9 reactions and 15 genes.

- D-Glutamate ⇌ L-glutamate in the cytosol. glutamate racemase (EC 5.1.1.3), encoded by BN8899_RS02325.
- 2-Oxoglutarate + L-alanine ⇌ L-glutamate + Pyruvate in the cytosol. L-Alanine Transaminase (EC 2.6.1.2), encoded by BN8899_RS08725.
- ATP + L-glutamate + Ammonium → ADP + L-glutamine + H+ + phosphate in the cytosol. Glutamine Synthetase (EC 6.3.1.2), encoded by BN8899_RS12640 or BN8899_RS01220.
- L-glutamine + H2O → L-glutamate + Ammonium in the cytosol. glutaminase (EC 1.4.1.13, 1.4.7.1, 3.5.1.2, 3.5.1.38, 4.3.3.6, 6.3.4.2, 6.3.5.2, 6.3.5.4, 6.3.5.5), encoded by (BN8899_RS19695 or BN8899_RS09385) or BN8899_RS03060 or BN8899_RS09040 or BN8899_RS09035.
- L-glutamate + H+ → 4-Aminobutanoate + CO2 in the cytosol. Glutamate Decarboxylase (EC 4.1.1.15), encoded by BN8899_RS19705.
- L-glutamate + H2O + NADP+ ⇌ 2-Oxoglutarate + H+ + NADPH + Ammonium in the cytosol. glutamate dehydrogenase (NADP) (EC 1.4.1.4), encoded by (BN8899_RS06985 or BN8899_RS06965) or (BN8899_RS10165 or BN8899_RS10515).
- 2 L-glutamate + NADP+ ⇌ 2-Oxoglutarate + L-glutamine + H+ + NADPH in the cytosol. L-Glutamate:NADP+ oxidoreductase (transaminating) (EC 1.4.1.13), encoded by BN8899_RS10165 or BN8899_RS10515.
- 1-Pyrroline-5-carboxylate + 2 H2O + NADP+ ⇌ L-glutamate + H+ + NADPH in the cytosol. (S)-1-pyrroline-5-carboxylate:NADP+ oxidoreductase, encoded by BN8899_RS02100.
- L-Glutamate 5-semialdehyde + H2O + NAD+ → L-glutamate + 2 H+ + NADH in the cytosol. 1-pyrroline-5-carboxylate dehydrogenase (EC 1.5.1.12), encoded by BN8899_RS02100.